One subsystem of bg11-EX_photon_e:95.61-ethylene_28Context_Model (extrevaro/e-merlin), a genome-scale metabolic model of an organism or community that the file does not name: 3 reactions and 4 genes.
The model file names no subsystems; reactions are grouped by the subsystem or pathway that their identifiers have in BiGG, VMH, KEGG or MetaCyc, so a group may be only a fragment of its pathway.

reaction | equation | compartment | EC | gene rule | PMID
Methylglyoxal synthase | Dihydroxyacetone phosphate -> Phosphate + Methylglyoxal | cytosol | 4.2.3.3 | SGL_RS16525 | -
Lactoylglutathione lyase | Reduced glutathione + Methylglyoxal <-> (R)-S-Lactoylglutathione | cytosol | 4.4.1.5 | SGL_RS12955 | -
Hydroxyacylglutathione hydrolase | H2O + (R)-S-Lactoylglutathione -> H+ + Reduced glutathione + D-Lactate | cytosol | 3.1.2.6 | SGL_RS03800 or SGL_RS08475 | -

Genes: SGL_RS03800, SGL_RS08475, SGL_RS16525, SGL_RS12955

Subsystem: Methylglyoxal Metabolism